AGORA2 Bacillus cereus LCT BC244: Methane metabolism
Organism: Bacillus cereus LCT BC244
4 reactions and 3 genes.

1. alpha,beta-Dihydroxyethyl-TPP:formaldehyde glycolaldehydetransferase (FALDGAT)
   alpha,beta-Dihydroxyethyl-ThDP + formaldehyde <-> glycerone + H+ + Thiamine diphosphate  (cytosol)
   Genes: WP_000366458.1

2. D-Xylulose-5-phosphate:formaldehyde glycolaldehydetransferase (X5PGAT)
   formaldehyde + D-xylulose 5-phosphate(2-) <-> glycerone + Glyceraldehyde 3-phosphate  (cytosol)
   Genes: WP_000366458.1

3. 5,10-Methylenetetrahydromethanopterin: NADP+ Oxidoreductase (MTHMOR)
   5,10-Methylenetetrahydromethanopterin + NADP+ <-> 5,10-Methenyl-5,6,7,8-tetrahydromethanopterin + NADPH  (cytosol)
   Genes: WP_000259550.1

4. S-(hydroxymethyl)glutathione:NADP+ oxidoreductase (SHMGTyOX), EC 1.1.1.284
   S-(hydroxymethyl)glutathione(1-) + NADP+ <-> S-formylglutathionate(1-) + H+ + NADPH  (cytosol)
   Genes: WP_000649062.1